Pentose and glucuronate interconversions in an organism or community that the file does not name
Subsystem of model (segrelab/GEM-hot1a3), a genome-scale metabolic model of an organism or community that the file does not name. It holds 9 reactions and 7 genes.
The model file names no subsystems; reactions are grouped by the subsystem or pathway that their identifiers have in BiGG, VMH, KEGG or MetaCyc, so a group may be only a fragment of its pathway.

1. 5-Dehydro-4-deoxy-D-glucuronate ketol-isomerase (rxn03043_c0), EC 5.3.1.17
   5-Dehydro-4-deoxy-D-glucuronate <-> 2,5-Diketo-3-deoxy-D-gluconate  (cytosol)
   Genes: ACZ81_RS11850

2. 2-Dehydro-3-deoxy-D-gluconate:NAD+ 5-oxidoreductase (rxn01124_c0), EC 1.1.1.127, 1.1.1.125
   NAD + 2-keto-3-deoxygluconate <-> NADH + H+ + 2,5-Diketo-3-deoxy-D-gluconate  (cytosol)
   Genes: ACZ81_RS11845

3. UTP:alpha-D-glucose-1-phosphate uridylyltransferase (rxn00213_c0), EC 2.7.7.9
   UTP + Glucose-1-phosphate -> PPi + UDP-glucose  (cytosol)
   Genes: ACZ81_RS04730

4. UDP-glucose:NAD+ 6-oxidoreductase (rxn00211_c0), EC 1.1.1.22
   H2O + 2 NAD + UDP-glucose <-> 2 NADH + 3 H+ + UDPglucuronate  (cytosol)
   Genes: ACZ81_RS17035

5. D-Galacturonate aldose-ketose-isomerase (rxn01457_c0), EC 5.3.1.12
   D-Galacturonate <-> D-Tagaturonate  (cytosol)
   Genes: ACZ81_RS11880

6. D-Galacturonate aldose-ketose-isomerase (rxn15293_c0), EC 5.3.1.12
   galacturonate <-> D-Tagaturonate  (cytosol)
   Genes: ACZ81_RS11880

7. D-altronate hydro-lyase (2-dehydro-3-deoxy-D-gluconate-forming) (rxn01122_c0), EC 4.2.1.7
   D-Altronate -> H2O + 2-keto-3-deoxygluconate  (cytosol)
   Genes: ACZ81_RS11875

8. D-Mannonate:NAD+ 5-oxidoreductase (rxn01775_c0), EC 1.1.1.57
   NAD + D-Mannonate <-> NADH + H+ + D-Fructuronate  (cytosol)
   Genes: ACZ81_RS11885

9. D-glucuronate aldose-ketose-isomerase (rxn01080_c0), EC 5.3.1.12
   Glucuronate <-> D-Fructuronate  (cytosol)
   Genes: ACZ81_RS11880